One subsystem of AGORA2 Streptococcus pneumoniae SV35, a genome-scale metabolic model of Streptococcus pneumoniae SV35, version 2.01: 3 reactions and 2 genes.

- 6,7-dihydrobiopterin + H+ + NADH → NAD+ + 5,6,7,8-tetrahydrobiopterin in the cytosol. 6, 7-Dihydropteridine Reductase (EC 1.5.1.34), encoded by CGSSPSV35_RS07255.
- GTP + H2O → 7,8-dihydroneopterin 3-triphosphate(4-) + Formate + H+ in the cytosol. GTP Cyclohydrolase I (EC 3.5.4.16), encoded by 497738.3.466_1.peg.
- 6,7-dihydrobiopterin + H+ + NADPH → NADP+ + 5,6,7,8-tetrahydrobiopterin in the cytosol. NADPH:6, 7-Dihydropteridine Oxidoreductase Ec:1.5.1.34, encoded by CGSSPSV35_RS07255.

Genes: CGSSPSV35_RS07255, 497738.3.466_1.peg

Subsystem: Tetrahydrobiopterin metabolism